Vitamins and Cofactor Biosynthesis in Eggerthella lenta DSM 2243
Subsystem of EMBL GEMs Eggerthella lenta DSM 2243, a genome-scale metabolic model of Eggerthella lenta DSM 2243. It holds 6 reactions and 4 genes.
The model file names no subsystems; reactions are grouped by the subsystem or pathway that their identifiers have in BiGG, VMH, KEGG or MetaCyc, so a group may be only a fragment of its pathway.

1. Hydroxymethylpyrimidine kinase (CTP)
   4-Amino-5-hydroxymethyl-2-methylpyrimidine + CTP => 4-Amino-2-methyl-5-phosphomethylpyrimidine + CDP + H+  (cytosol)
   Genes: thiD

2. Hydroxymethylpyrimidine kinase (UTP)
   4-Amino-5-hydroxymethyl-2-methylpyrimidine + UTP => 4-Amino-2-methyl-5-phosphomethylpyrimidine + H+ + UDP  (cytosol)
   Genes: thiD

3. Hydroxymethylpyrimidine kinase (GTP)
   4-Amino-5-hydroxymethyl-2-methylpyrimidine + GTP => 4-Amino-2-methyl-5-phosphomethylpyrimidine + GDP + H+  (cytosol)
   Genes: thiD

4. 2C-methyl-D-erythritol 2,4 cyclodiphosphate dehydratase
   2-C-methyl-D-erythritol 2,4-cyclodiphosphate + H+ + Ferredoxin (reduced form 4:2) => 1-hydroxy-2-methyl-2-(E)-butenyl 4-diphosphate + H2O + Ferredoxin (oxidized form 4:2)  (cytosol)
   Genes: WP_009306574.1

5. 5,10-methylenetetrahydrofolate reductase (FADH2), EC 1.7.99.5
   FADH2 + H+ + 5,10-Methylenetetrahydrofolate => 5-Methyltetrahydrofolate + FAD  (cytosol)
   Genes: WP_009609446.1

6. Phosphopantothenate-cysteine ligase, EC 6.3.2.5
   D-4'-Phosphopantothenate + CTP + L-Cysteine => N-((R)-4-Phosphopantothenoyl)-L-cysteine + CDP + H+ + Phosphate  (cytosol)
   Genes: coaBC

Genes: thiD, WP_009306574.1, WP_009609446.1, coaBC